Path2Models BMID000000140509: Pentose and glucuronate interconversions
Organism: Pedobacter saltans (strain ATCC 51119 / DSM 12145 / JCM 21818 / LMG 10337 / NBRC 100064 / NCIMB 13643)
20 reactions and 30 genes.
The model assigns no subsystems; reactions are grouped by the KEGG pathway of their KEGG reaction, so a group may be only a fragment of its pathway. Arrows are two-way because the pipeline did not curate directions.

1. D-Ribulose-5-phosphate 3-epimerase (MNXR4653_i), EC 5.1.3.1
   D-xylulose 5-phosphate(2-) <=> D-ribulose 5-phosphate(2-)  (intracellular)
   Genes: Pedsa_0998 or MetaCyc_GHB2_1021_MONOMER
   KEGG R01529

2. ATP:D-ribulose 5-phosphotransferase (MNXR35612_i), EC 2.7.1.16, 2.7.1.47
   H(+) + D-ribulose 5-phosphate(2-) + ADP <=> ATP + D-Ribulose  (intracellular)
   Genes: Pedsa_0352 or Pedsa_1484
   KEGG R01526

3. beta-D-glucuronoside glucuronosohydrolase (MNXR59258_i), EC 3.2.1.31
   acceptor beta-D-glucuronoside + H2O <=> D-glucopyranuronate + a primary alcohol  (intracellular)
   Genes: Pedsa_2639
   KEGG R01478

4. D-glucuronate aldose-ketose-isomerase (MNXR2849_i), EC 5.3.1.12
   D-glucopyranuronate <=> D-fructuronate  (intracellular)
   Genes: Pedsa_2719
   KEGG R01482

5. L-Arabinose aldose-ketose-isomerase (MNXR765_i), EC 5.3.1.4
   L-arabinopyranose <=> L-Ribulose  (intracellular)
   Genes: Pedsa_0354
   KEGG R01761

6. ATP:L-ribulose 5-phosphotransferase (MNXR4587_i), EC 2.7.1.16
   H(+) + ADP + L-ribulose 5-phosphate(2-) <=> L-Ribulose + ATP  (intracellular)
   Genes: Pedsa_0352 or Pedsa_1484
   KEGG R02439

7. L-ribulose-5-phosphate 4-epimerase (MNXR4588_i), EC 5.1.3.4
   D-xylulose 5-phosphate(2-) <=> L-ribulose 5-phosphate(2-)  (intracellular)
   Genes: Pedsa_0353 or MetaCyc_GHB2_361_MONOMER
   KEGG R05850

8. ATP:D-xylulose 5-phosphotransferase (MNXR35620_i), EC 2.7.1.17
   H(+) + D-xylulose 5-phosphate(2-) + ADP <=> ATP + D-Xylulose  (intracellular)
   Genes: Pedsa_3344
   KEGG R01639

9. D-xylose aldose-ketose-isomerase (MNXR32596_i), EC 5.3.1.5
   D-xylose <=> D-Xylulose  (intracellular)
   Genes: Pedsa_3343
   KEGG R01432

10. D-Galacturonate aldose-ketose-isomerase (MNXR55612_i), EC 5.3.1.12
   D-Tagaturonate <=> alpha-D-galacturonate  (intracellular)
   Genes: Pedsa_2719
   KEGG R01983

11. 3-Dehydro-L-gulonate:NADP+ 2-oxidoreductase (MNXR5409_i), EC 1.1.1.130
   H(+) + NADPH + 2,3-diketogulonate <=> NADP(+) + 3-dehydro-L-gulonate  (intracellular)
   Genes: Pedsa_2698
   KEGG R02639

12. 3-Dehydro-L-gulonate:NAD+ 2-oxidoreductase (MNXR1722_i), EC 1.1.1.130
   H(+) + NADH(2-) + 2,3-diketogulonate <=> 3-dehydro-L-gulonate + NAD(+)  (intracellular)
   Genes: Pedsa_2698
   KEGG R02637

13. UDP-glucose:NAD+ 6-oxidoreductase (MNXR24865_i), EC 1.1.1.22
   H2O + UDP-D-glucose(2-) + 2 NAD(+) <=> 3 H(+) + 2 NADH(2-) + UDP-alpha-D-glucuronate(3-)  (intracellular)
   Genes: Pedsa_3845 or MetaCyc_GHB2_3912_MONOMER
   KEGG R00286

14. D-Altronate:NAD+ 3-oxidoreductase (MNXR32450_i), EC 1.1.1.57, 1.1.1.58
   H(+) + NADH(2-) + D-Tagaturonate <=> D-altronate + NAD(+)  (intracellular)
   Genes: Pedsa_2721
   KEGG R02555

15. D-altronate hydro-lyase (2-dehydro-3-deoxy-D-gluconate-forming) (MNXR686_i), EC 4.2.1.7
   H2O + 2-dehydro-3-deoxy-D-gluconate <=> D-altronate  (intracellular)
   Genes: Pedsa_0487 or Pedsa_2720 or MetaCyc_GHB2_497_MONOMER or MetaCyc_GHB2_2779_MONOMER
   KEGG R01540

16. 2-Dehydro-3-deoxy-D-gluconate:NAD+ 5-oxidoreductase (MNXR6834_i), EC 1.1.1.125, 1.1.1.127
   H(+) + NADH(2-) + 3-deoxy-D-glycero-hexo-2,5-diulosonate <=> 2-dehydro-3-deoxy-D-gluconate + NAD(+)  (intracellular)
   Genes: Pedsa_2182 or MetaCyc_GHB2_2214_MONOMER
   KEGG R01542

17. D-mannonate hydro-lyase (MNXR3617_i), EC 4.2.1.8
   H2O + 2-dehydro-3-deoxy-D-gluconate <=> D-mannonate  (intracellular)
   Genes: Pedsa_0564 or MetaCyc_GHB2_576_MONOMER or MetaCyc_GHB2_2774_MONOMER
   KEGG R05606

18. Pectin pectylhydrolase (MNXR35715_i), EC 3.1.1.11
   H2O + a pectin <=> methanol + Pectate  (intracellular)
   Genes: Pedsa_0465 or Pedsa_3358 or Pedsa_3366
   KEGG R02362, R06250

19. 4-(4-deoxy-alpha-D-galact-4-enuronosyl)-D-galacturonate lyase (MNXR7141_i), EC 4.2.2.6
   2 5-dehydro-4-deoxy-D-glucuronate <=> 4-(4-deoxy-alpha-D-gluc-4-enuronosyl)-D-galacturonate  (intracellular)
   Genes: Pedsa_3711
   KEGG R04382, R06249

20. 5-Dehydro-4-deoxy-D-glucuronate ketol-isomerase (MNXR6566_i), EC 5.3.1.17
   5-dehydro-4-deoxy-D-glucuronate <=> 3-deoxy-D-glycero-hexo-2,5-diulosonate  (intracellular)
   Genes: Pedsa_1748 or MetaCyc_GHB2_1777_MONOMER
   KEGG R04383